Galactose metabolism - Vreelandella venusta Y2
KEGG pathway hhh00052
Organism: Vreelandella venusta Y2 (Prokaryotes > Bacteria > other Gammaproteobacteria > Vreelandella)
Projected from a reference pathway through KEGG orthologs, so not all of it need apply to this organism.
Only part of this genome's gene assignments is listed here.
Class: Metabolism > Carbohydrate metabolism

Galactonate degradation, De Ley-Doudoroff pathway, galactonate => glycerate-3P (module M00552, complete in this genome)
1. D-Galactonate => 2-Dehydro-3-deoxy-D-galactonate. D-Galactonate <=> 2-Dehydro-3-deoxy-D-galactonate + H2O (R03033, EC 4.2.1.6). Catalysed by galactonate dehydratase: CLM76_13505.
2. 2-Dehydro-3-deoxy-D-galactonate => 2-Dehydro-3-deoxy-6-phospho-D-galactonate. ATP + 2-Dehydro-3-deoxy-D-galactonate <=> ADP + 2-Dehydro-3-deoxy-6-phospho-D-galactonate (R03387, EC 2.7.1.58). Catalysed by 2-dehydro-3-deoxygalactonokinase: CLM76_13500.
3. 2-Dehydro-3-deoxy-6-phospho-D-galactonate => D-Glyceraldehyde 3-phosphate. 2-Dehydro-3-deoxy-6-phospho-D-galactonate <=> Pyruvate + D-Glyceraldehyde 3-phosphate (R01064, EC 4.1.2.21). Catalysed by 2-dehydro-3-deoxyphosphogalactonate aldolase: CLM76_13495.
4. D-Glyceraldehyde 3-phosphate => 3-Phospho-D-glyceroyl phosphate. D-Glyceraldehyde 3-phosphate + Orthophosphate + NAD+ <=> 3-Phospho-D-glyceroyl phosphate + NADH + H+ (R01061, EC 1.2.1.12). Catalysed by glyceraldehyde 3-phosphate dehydrogenase (phosphorylating): gap (CLM76_13365), CLM76_13985.
5. 3-Phospho-D-glyceroyl phosphate => 3-Phospho-D-glycerate. ATP + 3-Phospho-D-glycerate <=> ADP + 3-Phospho-D-glyceroyl phosphate (R01512, EC 2.7.2.3). Catalysed by phosphoglycerate kinase: pgk (CLM76_05125).

Galactose degradation, Leloir pathway, galactose => alpha-D-glucose-1P (module M00632, partly present)
1. D-Galactose <=> alpha-D-Galactose (R10619, EC 5.1.3.3). Catalysed by aldose 1-epimerase: CLM76_11235.
2. alpha-D-Galactose => alpha-D-Galactose 1-phosphate. Reaction R01092.
3. alpha-D-Galactose 1-phosphate + UDP-glucose <=> UDP-alpha-D-galactose + D-Glucose 1-phosphate. Reaction R00955.
4. UDP-alpha-D-galactose <=> UDP-glucose. UDP-glucose <=> UDP-alpha-D-galactose (R00291, EC 5.1.3.2). Catalysed by UDP-glucose 4-epimerase: CLM76_05280, galE (CLM76_17825).

Further reactions
Galactitol => D-Tagatose. Galactitol + NAD+ <=> D-Tagatose + NADH + H+ (R02928, EC 1.1.1.16). Catalysed by galactitol 2-dehydrogenase / sorbitol dehydrogenase: CLM76_11435.
D-Tagatose 6-phosphate <=> D-Tagatose 1,6-bisphosphate. D-Tagatose 6-phosphate + ATP <=> D-Tagatose 1,6-bisphosphate + ADP (R03236, EC 2.7.1.11). Catalysed by ATP-dependent phosphofructokinase / diphosphate-dependent phosphofructokinase: CLM76_15865.
alpha-D-Glucose <=> alpha-D-Glucose 6-phosphate. ATP + alpha-D-Glucose <=> ADP + alpha-D-Glucose 6-phosphate (R01786, EC 2.7.1.2). Catalysed by glucokinase: glk (CLM76_13530).
Sucrose => D-Glucose + D-Fructose. Sucrose + H2O <=> D-Fructose + D-Glucose (R00801, EC 3.2.1.20). Catalysed by alpha-glucosidase: CLM76_13380, CLM76_13410.
D-Glucose 1-phosphate <=> UDP-glucose. UTP + D-Glucose 1-phosphate <=> Diphosphate + UDP-glucose (R00289, EC 2.7.7.9). Catalysed by UTP--glucose-1-phosphate uridylyltransferase: CLM76_17610.
D-Glucose 1-phosphate <=> alpha-D-Glucose 6-phosphate (R00959, EC 5.4.2.2). Catalysed by phosphoglucomutase: CLM76_17620; phosphomannomutase / phosphoglucomutase: CLM76_08400.

Modules complete in this genome
Galactonate degradation, De Ley-Doudoroff pathway, galactonate => glycerate-3P (M00552)
